fatty acid biosynthesis initiation I in an organism or community that the file does not name
Subsystem of filtered-Reactions.tbl (DriesClose/Validation-PaRMMoSaHN), a genome-scale metabolic model of an organism or community that the file does not name. It holds 12 reactions and 4 genes.

- Acetyl-CoA + carboxybiotin → Malonyl-CoA + BIOT in the cytosol. Acetyl-CoA carbon-dioxide ligase (EC 2.1.3.15), encoded by NOEMGP_14460.
- Malonyl-CoA + ACP → CoA + Malonyl-acyl-carrierprotein- in the cytosol. Malonyl-CoA:[acyl-carrier-protein] S-malonyltransferase (EC 2.3.1.39), encoded by NOEMGP_14430.
- H+ + Octanoyl-ACP + Malonyl-acyl-carrierprotein- → CO2 + 3-oxodecanoyl-acp + ACP in the cytosol. Octanoyl-[acyl-carrier protein]:malonyl-[acyl-carrier-protein] C-acyltransferase (decarboxylating) (EC 2.3.1.179, 2.3.1.41), encoded by NOEMGP_14415 or NOEMGP_14430 or NOEMGP_14440.
- Acetyl-CoA + ACP ⇌ CoA + Acetyl-ACP in the cytosol. acetyl-CoA:[acyl-carrier-protein] S-acetyltransferase (EC 2.3.1.180), encoded by NOEMGP_14415 or NOEMGP_14430.
- H+ + Malonyl-acyl-carrierprotein- + Acetyl-ACP → CO2 + Acetoacetyl-ACP + ACP in the cytosol. Acyl-[acyl-carrier-protein]:malonyl-[acyl-carrier-protein] C-acyltransferase (decarboxylating) (EC 2.3.1.179, 2.3.1.41), encoded by NOEMGP_14415 or NOEMGP_14430 or NOEMGP_14440.
- H+ + Myristoyl-ACP + Malonyl-acyl-carrierprotein- → CO2 + 3-oxohexadecanoyl-acp + ACP in the cytosol. Tetradecanoyl-[acyl-carrier protein]:malonyl-[acyl-carrier-protein] C-acyltransferase (decarboxylating) (EC 2.3.1.179, 2.3.1.41), encoded by NOEMGP_14415 or NOEMGP_14430 or NOEMGP_14440.
- H+ + Dodecanoyl-ACP + Malonyl-acyl-carrierprotein- → CO2 + 3-oxotetradecanoyl-acp + ACP in the cytosol. dodecanoyl-[acyl-carrier-protein]:malonyl-[acyl-carrier-protein] C-acyltransferase (decarboxylating) (EC 2.3.1.179, 2.3.1.41), encoded by NOEMGP_14415 or NOEMGP_14430 or NOEMGP_14440.
- H+ + Butyryl-ACP + Malonyl-acyl-carrierprotein- → CO2 + 3-Oxohexanoyl-[acp] + ACP in the cytosol. butyryl-[acyl-carrier protein]:malonyl-[acyl-carrier-protein] C-acyltransferase (decarboxylating) (EC 2.3.1.179, 2.3.1.41), encoded by NOEMGP_14415 or NOEMGP_14430 or NOEMGP_14440.
- H+ + Decanoyl-ACP + Malonyl-acyl-carrierprotein- → CO2 + 3-oxododecanoyl-acp + ACP in the cytosol. Decanoyl-[acyl-carrier protein]:malonyl-[acyl-carrier-protein] C-acyltransferase (decarboxylating) (EC 2.3.1.179, 2.3.1.41), encoded by NOEMGP_14415 or NOEMGP_14430 or NOEMGP_14440.
- H+ + Hexanoyl-ACP + Malonyl-acyl-carrierprotein- → CO2 + 3-oxooctanoyl-acp + ACP in the cytosol. hexanoyl-[acyl-carrier protein]:malonyl-[acyl-carrier-protein] C-acyltransferase (decarboxylating) (EC 2.3.1.179, 2.3.1.41), encoded by NOEMGP_14415 or NOEMGP_14430 or NOEMGP_14440.
- H+ + Acetyl-CoA + Malonyl-acyl-carrierprotein- → CO2 + CoA + Acetoacetyl-ACP in the cytosol. beta-ketoacyl-ACP synthase (2) (EC 2.3.1.180), encoded by NOEMGP_14415.
- Acetyl-CoA + Carboxybiotin-carboxyl-carrier protein → Malonyl-CoA + Holo-[carboxylase] in the cytosol. Acetyl-CoA:carbon-dioxide ligase (ADP-forming) (EC 2.1.3.15), encoded by NOEMGP_14460.